Alternate Carbon and Nitrogen source, Ectoine Metabolism in an organism or community that the file does not name
Subsystem of 1101 (emmaatlls/git_repository_emma), a genome-scale metabolic model of an organism or community that the file does not name. It holds 4 reactions and 4 genes.
The model file names no subsystems; reactions are grouped by the subsystem or pathway that their identifiers have in BiGG, VMH, KEGG or MetaCyc, so a group may be only a fragment of its pathway.

- L Ectoine + H2O => N alpha AcetylL 2 4 diaminobutyrate in the cytosol. Ectoine hydrolase, encoded by HAOEBK_01375.
- N alpha AcetylL 2 4 diaminobutyrate + H2O => L-2,4-Diaminobutanoate + Acetate + H+ in the cytosol. N acetyl diamonbutyric acid acylase, encoded by HAOEBK_01376.
- L-2,4-Diaminobutanoate + 2-Oxoglutarate + H+ <=> L-Aspartate 4-semialdehyde + L-Glutamate in the cytosol. DABA aminotransferase, encoded by HAOEBK_01364.
- L-Aspartate 4-semialdehyde + H2O + NADP+ => L-Aspartate + 2 H+ + NADPH in the cytosol. L aspartate semialdehyde dehydrogenase  NADP, encoded by HAOEBK_01365.

Genes: HAOEBK_01376, HAOEBK_01365, HAOEBK_01364, HAOEBK_01375